Streptomycin biosynthesis in Bifidobacterium parmae
Subsystem of 361854.0 (lanl/friendlyNets), a genome-scale metabolic model of Bifidobacterium parmae. It holds 3 reactions and 4 genes.
The model file names no subsystems; reactions are grouped by the subsystem or pathway that their identifiers have in BiGG, VMH, KEGG or MetaCyc, so a group may be only a fragment of its pathway.

1. dTDPglucose 4,6-hydro-lyase (rxn01997_c0), EC 4.2.1.46
   dTDPglucose → dTDP-4-oxo-6-deoxy-D-glucose + H2O  (cytosol)
   Genes: WP_101622294.1

2. 1D-myo-Inositol 3-phosphate phosphohydrolase (rxn00883_c0), EC 3.1.3.25
   Inositol 3-phosphate + H2O → Phosphate + L-Inositol  (cytosol)
   Genes: WP_101622044.1 or WP_165784933.1

3. ATP:D-glucose 6-phosphotransferase (rxn00216_c0), EC 2.7.1.1, 2.7.1.2
   ATP + D-Glucose → ADP + H+ + D-glucose-6-phosphate  (cytosol)
   Genes: WP_101621364.1